AGORA2 Streptococcus pneumoniae GA17570: Purine synthesis
Organism: Streptococcus pneumoniae GA17570
11 reactions and 10 genes.

- N6-(1,2-Dicarboxyethyl)-AMP ⇌ AMP + Fumarate in the cytosol. adenylsuccinate lyase (EC 4.3.2.2), encoded by SPAR50_RS03760. Rhea 16856; KEGG R01083; MetaNetX MNXR95493.
- (S)-2-[5-Amino-1-(5-phospho-D-ribosyl)imidazole-4-carboxamido]succinate ⇌ 5-Amino-1-(5-Phospho-D-ribosyl)imidazole-4-carboxamide + Fumarate in the cytosol. adenylosuccinate lyase (EC 4.3.2.2), encoded by SPAR50_RS03760. MetaNetX MNXR95494.
- 10-Formyltetrahydrofolate + 5-Amino-1-(5-Phospho-D-ribosyl)imidazole-4-carboxamide ⇌ 5-Formamido-1-(5-phospho-D-ribosyl)imidazole-4-carboxamide + 5,6,7,8-Tetrahydrofolate in the cytosol. Phosphoribosylaminoimidazolecarboxamide Formyltransferase (EC 2.1.2.3), encoded by 760791.3.44_12.peg. Rhea 22195; KEGG R04560; MetaNetX MNXR95639.
- Water + IMP ⇌ 5-Formamido-1-(5-phospho-D-ribosyl)imidazole-4-carboxamide in the cytosol. IMP Cyclohydrolase (EC 2.1.2.3, 3.5.4.10), encoded by 760791.3.44_12.peg. Rhea 18448; KEGG R01127; MetaNetX MNXR100783.
- L-glutamine + Water + 5-Phospho-alpha-D-ribose 1-diphosphate → L-glutamate + Diphosphate + 5-Phospho-beta-D-ribosylamine in the cytosol. Glutamine Phosphoribosyldiphosphate Amidotransferase (EC 2.4.2.14), encoded by 760791.3.40.peg. Rhea 14908; KEGG R01072; MetaNetX MNXR100287.
- ATP + Glycine + 5-Phospho-beta-D-ribosylamine → ADP + N1-(5-Phospho-D-ribosyl)glycinamide + proton + hydrogenphosphate in the cytosol. phosphoribosylglycinamide synthetase (EC 6.3.4.13), encoded by 760791.3.45.peg. MetaNetX MNXR69784.
- 10-Formyltetrahydrofolate + N1-(5-Phospho-D-ribosyl)glycinamide → N2-Formyl-N1-(5-phospho-D-ribosyl)glycinamide + proton + 5,6,7,8-Tetrahydrofolate in the cytosol. phosphoribosylglycinamide formyltransferase, irreversible (EC 2.1.2.2), encoded by 760791.3.42_3.peg. MetaNetX MNXR2551.
- ATP + N2-Formyl-N1-(5-phospho-D-ribosyl)glycinamide + L-glutamine + Water → ADP + 2-(Formamido)-N1-(5-phospho-D-ribosyl)acetamidine + L-glutamate + proton + hydrogenphosphate in the cytosol. Phosphoribosylformylglycinamidine Synthase (EC 6.3.5.3), encoded by 760791.3.39_5_6.peg or 760791.3.39_5_6.peg. MetaNetX MNXR103165.
- ATP + 2-(Formamido)-N1-(5-phospho-D-ribosyl)acetamidine → ADP + 5-amino-1-(5-phospho-D-ribosyl)imidazole + 2 proton + hydrogenphosphate in the cytosol. phosphoribosylaminoimidazole synthase (EC 6.3.3.1), encoded by 760791.3.41_8.peg. MetaNetX MNXR103157.
- 5-amino-1-(5-phospho-D-ribosyl)imidazole + ATP + Bicarbonate → 5-amino-1-(5-phospho-D-ribosyl)imidazole-4-carboxylate + ADP + proton + hydrogenphosphate in the cytosol. Phosphoribosylaminoimidazole carboxylase (EC 4.1.1.21), encoded by 760791.3.47_22.peg or 760791.3.48_9.peg. MetaNetX MNXR79878.
- 5-amino-1-(5-phospho-D-ribosyl)imidazole-4-carboxylate + L-aspartate + ATP → (S)-2-[5-Amino-1-(5-phospho-D-ribosyl)imidazole-4-carboxamido]succinate + ADP + proton + hydrogenphosphate in the cytosol. phosphoribosylaminoimidazolesuccinocarboxamide synthase (EC 6.3.2.6), encoded by 760791.3.38_10.peg. MetaNetX MNXR103158.